A KEGG organism pathway
Organism: Rhizobium leguminosarum bv. trifolii WSM1325 (Prokaryotes > Bacteria > Alphaproteobacteria > Rhizobium)
Derived from the reference map by orthology, which does not show that the pathway is active here.

Reactions:
  Cephalosporin C => Deacetylcephalosporin C. Cephalosporin C + H2O <=> Deacetylcephalosporin C + Acetate (R03062, EC 3.1.1.41). Catalysed by cephalosporin-C deacetylase: Rleg_2440.
  Penicillin => Penicilloic acid. Penicillin + H2O <=> Penicilloic acid (R06363, EC 3.5.2.6). Catalysed by beta-lactamase class A: Rleg_0978, Rleg_6642.

This pathway is Penicillin and cephalosporin biosynthesis - Rhizobium leguminosarum bv. trifolii WSM1325.
KEGG pathway rlg00311
Class: Metabolism > Biosynthesis of other secondary metabolites
